One subsystem of E. coli iJR904 (bioasp/meneco-pp), a genome-scale metabolic model of an organism or community that the file does not name: 140 reactions.
The model file names no subsystems; reactions are grouped by the subsystem or pathway that their identifiers have in BiGG, VMH, KEGG or MetaCyc, so a group may be only a fragment of its pathway.

Boundary reactions, cytosol, leaves the system: 5'-deoxyribose; S-Adenosyl-4-methylthio-2-oxobutanoate.

Boundary reactions, extraorganism, both ways: 2-Dehydro-3-deoxy-D-gluconate; 4-Aminobutanoate; 4-Hydroxyphenylacetaldehyde; Acetate; Acetaldehyde; N-Acetyl-D-galactosamine; N-Acetyl-D-glucosamine; N-Acetyl-D-mannosamine; N-Acetylneuraminate; Adenine; Adenosine; 2-Oxoglutarate; D-Alanyl-D-alanine; Allantoin; Arbutin C12H16O7; Arsenite; Biotin; Butyrate (n-C4:0); Butanesulfonate; Calcium; Cobinamide; Cob(I)alamin; Cadmium; Cys Gly C5H10N2O3S; Choline C5H14NO; N,N'-diacetylchitobiose; Citrate; Chloride; CMP C9H12N3O8P; Co2+; L-Carnitine; Copper; Cyanate; Cytidine; Deoxycytidine; Dodecanoate (n-C12:0); Deoxyguanosine; Deoxyinosine; Dimethyl sulfide; Dimethyl sulfoxide; DTMP C10H13N2O8P; Deoxyuridine; Ethanolamine; Ethanesulfonate; Ethanol; Fe2+; Iron (Fe3+); Ferrichrome; Formate; D-Fructose; D-Fructuronate; Fumarate; D-Glucose 6-phosphate; D-Galactose; Galactitol; D-Galacturonate; D-Glucosamine; Gamma-butyrobetaine; D-Glucarate; D-Glucuronate; Glycine; Glycine betaine; Glycerol; Glycerol 3-phosphate; Glycolate C2H3O3; Guanosine; Oxidized glutathione; Reduced glutathione; GTP C10H12N5O14P3; Guanine; H+; Hydrogen sulfide; Hexadecanoate (n-C16:0); Mercury charged 2 Hg; Hypoxanthine; Indole; Myo-Inositol; Inosine; Isethionic acid; Potassium; Maltose C12H22O11; Maltohexaose; Maltotriose C18H32O16; D-Mannose; D-Mannose 6-phosphate; Melibiose C12H22O11; Methanol; Magnesium; Manganese; D-Mannitol; Molybdate; Methanesulfonate; Nitrous oxide; Sodium; Nicotinate; Ammonium; Nickel; NMN C11H14N2O8P; Nitric oxide; Nitrite; Nitrate; O2; Octadecanoate (n-C18:0); Octadecenoate (n-C18:1); Ornithine; Orotate C5H3N2O4; Phenethylamine; Protoheme C34H30FeN4O4; Propionate (n-C3:0); Propanal; Phenylpropanoate; Phosphonate; Putrescine; Pyridoxine; Pyruvate; L-Rhamnose; Selenate; Shikimate; Sulfite; Sulfate; Spermidine; Succinate; Sucrose C12H22O11; Thiamin; Thymine C5H6N2O2; Thymidine C10H14N2O5; Trimethylamine; Trimethylamine N-oxide; Trehalose; Thiosulfate; Tetradecanoate (n-C14:0); Tyramine; Uracil; Urea CH4N2O; Uridine; Xanthine; Xanthosine; Zinc.

Subsystem: Exchange/demand reaction